Pathway: Metabolic pathways - Streptococcus intermedius C270 (part 1 of 4)
KEGG pathway siu01100
Organism: Streptococcus intermedius C270 (Prokaryotes > Bacteria > Bacilli > Streptococcus)
Derived from the reference map by orthology, which does not show that the pathway is active here.
Class: Pathway map

Fatty acid biosynthesis, elongation (module M00083, complete in this genome)
Step 1: Acetyl-[acyl-carrier protein] + Malonyl-[acyl-carrier protein] <=> Acetoacetyl-[acp]. Acetyl-[acyl-carrier protein] + Malonyl-[acyl-carrier protein] <=> Acetoacetyl-[acp] + CO2 + Acyl-carrier protein (R04355, EC 2.3.1.179). Catalysed by 3-oxoacyl-[acyl-carrier-protein] synthase II: fabF (SII_1423).
Step 2: Acetoacetyl-[acp] <=> (3R)-3-Hydroxybutanoyl-[acyl-carrier protein]. (3R)-3-Hydroxybutanoyl-[acyl-carrier protein] + NADP+ <=> Acetoacetyl-[acp] + NADPH + H+ (R04533, EC 1.1.1.100). Catalysed by 3-oxoacyl-[acyl-carrier protein] reductase: fabG1 (SII_1204), fabG (SII_1424).
Step 3: (3R)-3-Hydroxybutanoyl-[acyl-carrier protein] <=> But-2-enoyl-[acyl-carrier protein]. (3R)-3-Hydroxybutanoyl-[acyl-carrier protein] <=> But-2-enoyl-[acyl-carrier protein] + H2O (R04428, EC 4.2.1.59). Catalysed by 3-hydroxyacyl-[acyl-carrier-protein] dehydratase: fabZ (SII_1421).
Step 4: But-2-enoyl-[acyl-carrier protein] <=> Butyryl-[acp]. Butyryl-[acp] + NAD+ <=> But-2-enoyl-[acyl-carrier protein] + NADH + H+ (R04429, EC 1.3.1.9). Catalysed by enoyl-[acyl-carrier protein] reductase II: fabK (SII_1426).
Step 5: Butyryl-[acp] + Malonyl-[acyl-carrier protein] <=> 3-Oxohexanoyl-[acp]. Butyryl-[acp] + Malonyl-[acyl-carrier protein] <=> 3-Oxohexanoyl-[acp] + CO2 + Acyl-carrier protein (R04952, EC 2.3.1.179). Catalysed by 3-oxoacyl-[acyl-carrier-protein] synthase II: fabF.
Step 6: 3-Oxohexanoyl-[acp] <=> (3R)-3-Hydroxyhexanoyl-[acyl-carrier protein]. (3R)-3-Hydroxyhexanoyl-[acyl-carrier protein] + NADP+ <=> 3-Oxohexanoyl-[acp] + NADPH + H+ (R04953, EC 1.1.1.100). Catalysed by 3-oxoacyl-[acyl-carrier protein] reductase: fabG1, fabG.
Step 7: (3R)-3-Hydroxyhexanoyl-[acyl-carrier protein] <=> trans-Hex-2-enoyl-[acp]. (3R)-3-Hydroxyhexanoyl-[acyl-carrier protein] <=> trans-Hex-2-enoyl-[acp] + H2O (R04954, EC 4.2.1.59). Catalysed by 3-hydroxyacyl-[acyl-carrier-protein] dehydratase: fabZ.
Step 8: trans-Hex-2-enoyl-[acp] <=> Hexanoyl-[acp]. Hexanoyl-[acp] + NAD+ <=> trans-Hex-2-enoyl-[acp] + NADH + H+ (R04955, EC 1.3.1.9). Catalysed by enoyl-[acyl-carrier protein] reductase II: fabK.
Step 9: Hexanoyl-[acp] + Malonyl-[acyl-carrier protein] <=> 3-Oxooctanoyl-[acp]. Hexanoyl-[acp] + Malonyl-[acyl-carrier protein] <=> 3-Oxooctanoyl-[acp] + CO2 + Acyl-carrier protein (R04957, EC 2.3.1.179). Catalysed by 3-oxoacyl-[acyl-carrier-protein] synthase II: fabF.
Step 10: 3-Oxooctanoyl-[acp] <=> (3R)-3-Hydroxyoctanoyl-[acyl-carrier protein]. (3R)-3-Hydroxyoctanoyl-[acyl-carrier protein] + NADP+ <=> 3-Oxooctanoyl-[acp] + NADPH + H+ (R04536, EC 1.1.1.100). Catalysed by 3-oxoacyl-[acyl-carrier protein] reductase: fabG1, fabG.
Step 11: (3R)-3-Hydroxyoctanoyl-[acyl-carrier protein] <=> trans-Oct-2-enoyl-[acp]. (3R)-3-Hydroxyoctanoyl-[acyl-carrier protein] <=> trans-Oct-2-enoyl-[acp] + H2O (R04537, EC 4.2.1.59). Catalysed by 3-hydroxyacyl-[acyl-carrier-protein] dehydratase: fabZ.
Step 12: trans-Oct-2-enoyl-[acp] <=> Octanoyl-[acp]. Octanoyl-[acp] + NAD+ <=> trans-Oct-2-enoyl-[acp] + NADH + H+ (R04958, EC 1.3.1.9). Catalysed by enoyl-[acyl-carrier protein] reductase II: fabK.
Step 13: Octanoyl-[acp] + Malonyl-[acyl-carrier protein] <=> 3-Oxodecanoyl-[acp]. Octanoyl-[acp] + Malonyl-[acyl-carrier protein] <=> 3-Oxodecanoyl-[acp] + CO2 + Acyl-carrier protein (R04960, EC 2.3.1.179). Catalysed by 3-oxoacyl-[acyl-carrier-protein] synthase II: fabF.
Step 14: 3-Oxodecanoyl-[acp] <=> (3R)-3-Hydroxydecanoyl-[acyl-carrier protein]. (3R)-3-Hydroxydecanoyl-[acyl-carrier protein] + NADP+ <=> 3-Oxodecanoyl-[acp] + NADPH (R04534, EC 1.1.1.100). Catalysed by 3-oxoacyl-[acyl-carrier protein] reductase: fabG1, fabG.
Step 15: (3R)-3-Hydroxydecanoyl-[acyl-carrier protein] <=> trans-Dec-2-enoyl-[acp]. (3R)-3-Hydroxydecanoyl-[acyl-carrier protein] <=> trans-Dec-2-enoyl-[acp] + H2O (R04535, EC 4.2.1.59). Catalysed by 3-hydroxyacyl-[acyl-carrier-protein] dehydratase: fabZ.
Step 16: trans-Dec-2-enoyl-[acp] <=> Decanoyl-[acp]. Decanoyl-[acp] + NAD+ <=> trans-Dec-2-enoyl-[acp] + NADH + H+ (R04961, EC 1.3.1.9). Catalysed by enoyl-[acyl-carrier protein] reductase II: fabK.
Step 17: Decanoyl-[acp] + Malonyl-[acyl-carrier protein] <=> 3-Oxododecanoyl-[acp]. Decanoyl-[acp] + Malonyl-[acyl-carrier protein] <=> 3-Oxododecanoyl-[acp] + CO2 + Acyl-carrier protein (R04963, EC 2.3.1.179). Catalysed by 3-oxoacyl-[acyl-carrier-protein] synthase II: fabF.
Step 18: 3-Oxododecanoyl-[acp] <=> (3R)-3-Hydroxydodecanoyl-[acyl-carrier protein]. (3R)-3-Hydroxydodecanoyl-[acyl-carrier protein] + NADP+ <=> 3-Oxododecanoyl-[acp] + NADPH + H+ (R04964, EC 1.1.1.100). Catalysed by 3-oxoacyl-[acyl-carrier protein] reductase: fabG1, fabG.
Step 19: (3R)-3-Hydroxydodecanoyl-[acyl-carrier protein] <=> trans-Dodec-2-enoyl-[acp]. (3R)-3-Hydroxydodecanoyl-[acyl-carrier protein] <=> trans-Dodec-2-enoyl-[acp] + H2O (R04965, EC 4.2.1.59). Catalysed by 3-hydroxyacyl-[acyl-carrier-protein] dehydratase: fabZ.
Step 20: trans-Dodec-2-enoyl-[acp] <=> Dodecanoyl-[acyl-carrier protein]. Dodecanoyl-[acyl-carrier protein] + NAD+ <=> trans-Dodec-2-enoyl-[acp] + NADH + H+ (R04724, EC 1.3.1.9). Catalysed by enoyl-[acyl-carrier protein] reductase II: fabK.
Step 21: Dodecanoyl-[acyl-carrier protein] + Malonyl-[acyl-carrier protein] <=> 3-Oxotetradecanoyl-[acp]. Dodecanoyl-[acyl-carrier protein] + Malonyl-[acyl-carrier protein] <=> 3-Oxotetradecanoyl-[acp] + CO2 + Acyl-carrier protein (R04726, EC 2.3.1.179). Catalysed by 3-oxoacyl-[acyl-carrier-protein] synthase II: fabF.
Step 22: 3-Oxotetradecanoyl-[acp] <=> (3R)-3-Hydroxytetradecanoyl-[acyl-carrier protein]. (3R)-3-Hydroxytetradecanoyl-[acyl-carrier protein] + NADP+ <=> 3-Oxotetradecanoyl-[acp] + NADPH + H+ (R04566, EC 1.1.1.100). Catalysed by 3-oxoacyl-[acyl-carrier protein] reductase: fabG1, fabG.
Step 23: (3R)-3-Hydroxytetradecanoyl-[acyl-carrier protein] <=> trans-Tetradec-2-enoyl-[acp]. (3R)-3-Hydroxytetradecanoyl-[acyl-carrier protein] <=> trans-Tetradec-2-enoyl-[acp] + H2O (R04568, EC 4.2.1.59). Catalysed by 3-hydroxyacyl-[acyl-carrier-protein] dehydratase: fabZ.
Step 24: trans-Tetradec-2-enoyl-[acp] <=> Tetradecanoyl-[acp]. Tetradecanoyl-[acp] + NAD+ <=> trans-Tetradec-2-enoyl-[acp] + NADH + H+ (R04966, EC 1.3.1.9). Catalysed by enoyl-[acyl-carrier protein] reductase II: fabK.
Step 25: Tetradecanoyl-[acp] + Malonyl-[acyl-carrier protein] <=> 3-Oxohexadecanoyl-[acp]. Tetradecanoyl-[acp] + Malonyl-[acyl-carrier protein] <=> 3-Oxohexadecanoyl-[acp] + CO2 + Acyl-carrier protein (R04968, EC 2.3.1.179). Catalysed by 3-oxoacyl-[acyl-carrier-protein] synthase II: fabF.
Step 26: 3-Oxohexadecanoyl-[acp] <=> (3R)-3-Hydroxypalmitoyl-[acyl-carrier protein]. (3R)-3-Hydroxypalmitoyl-[acyl-carrier protein] + NADP+ <=> 3-Oxohexadecanoyl-[acp] + NADPH + H+ (R04543, EC 1.1.1.100). Catalysed by 3-oxoacyl-[acyl-carrier protein] reductase: fabG1, fabG.
Step 27: (3R)-3-Hydroxypalmitoyl-[acyl-carrier protein] <=> trans-Hexadec-2-enoyl-[acp]. (3R)-3-Hydroxypalmitoyl-[acyl-carrier protein] <=> trans-Hexadec-2-enoyl-[acp] + H2O (R04544, EC 4.2.1.59). Catalysed by 3-hydroxyacyl-[acyl-carrier-protein] dehydratase: fabZ.
Step 28: trans-Hexadec-2-enoyl-[acp] <=> Hexadecanoyl-[acp]. Hexadecanoyl-[acp] + NAD+ <=> trans-Hexadec-2-enoyl-[acp] + NADH + H+ (R04969, EC 1.3.1.9). Catalysed by enoyl-[acyl-carrier protein] reductase II: fabK.

Pentose phosphate pathway (Pentose phosphate cycle) (module M00004, complete in this genome)
Step 1: beta-D-Glucose 6-phosphate <=> D-Glucono-1,5-lactone 6-phosphate. beta-D-Glucose 6-phosphate + NADP+ <=> D-Glucono-1,5-lactone 6-phosphate + NADPH + H+ (R02736, EC 1.1.1.363, 1.1.1.49). Catalysed by glucose-6-phosphate 1-dehydrogenase: zwf (SII_0562). Alternatively: beta-D-Glucose 6-phosphate + NAD+ <=> D-Glucono-1,5-lactone 6-phosphate + NADH + H+ (R10907, EC 1.1.1.363). Catalysed by glucose-6-phosphate 1-dehydrogenase: zwf.
Step 2: D-Glucono-1,5-lactone 6-phosphate <=> 6-Phospho-D-gluconate. D-Glucono-1,5-lactone 6-phosphate + H2O <=> 6-Phospho-D-gluconate (R02035, EC 3.1.1.31). Catalysed by 6-phosphogluconolactonase: SII_1116.
Step 3: 6-Phospho-D-gluconate <=> D-Ribulose 5-phosphate. 6-Phospho-D-gluconate + NADP+ <=> D-Ribulose 5-phosphate + CO2 + NADPH + H+ (R01528, EC 1.1.1.44). Catalysed by 6-phosphogluconate dehydrogenase: gnd (SII_0334). Alternatively: 6-Phospho-D-gluconate + NAD+ <=> D-Ribulose 5-phosphate + CO2 + NADH + H+ (R10221, EC 1.1.1.343). Catalysed by 6-phosphogluconate dehydrogenase: gnd.
Step 4: D-Ribulose 5-phosphate <=> D-Xylulose 5-phosphate (R01529, EC 5.1.3.1). Catalysed by ribulose-phosphate 3-epimerase: rpe (SII_0192).
Step 5: From the product of step 3: D-Ribulose 5-phosphate <=> D-Ribose 5-phosphate. D-Ribose 5-phosphate <=> D-Ribulose 5-phosphate (R01056, EC 5.3.1.6). Catalysed by ribose 5-phosphate isomerase A: rpiA (SII_1040).
Step 6: D-Ribose 5-phosphate + D-Xylulose 5-phosphate <=> Sedoheptulose 7-phosphate + D-Glyceraldehyde 3-phosphate. Sedoheptulose 7-phosphate + D-Glyceraldehyde 3-phosphate <=> D-Ribose 5-phosphate + D-Xylulose 5-phosphate (R01641, EC 2.2.1.1). Catalysed by transketolase: tkt (SII_1635).
Step 7: Sedoheptulose 7-phosphate + D-Glyceraldehyde 3-phosphate <=> D-Erythrose 4-phosphate + D-Fructose 6-phosphate (R08575, EC 2.2.1.2). Catalysed by transaldolase: SII_1512.
Step 8: D-Erythrose 4-phosphate + D-Xylulose 5-phosphate <=> D-Fructose 6-phosphate + D-Glyceraldehyde 3-phosphate. D-Fructose 6-phosphate + D-Glyceraldehyde 3-phosphate <=> D-Erythrose 4-phosphate + D-Xylulose 5-phosphate (R01067, EC 2.2.1.1). Catalysed by transketolase: tkt.
Step 9: D-Fructose 6-phosphate <=> alpha-D-Glucose 6-phosphate. alpha-D-Glucose 6-phosphate <=> D-Fructose 6-phosphate (R13199, EC 5.3.1.9). Catalysed by glucose-6-phosphate isomerase: pgi (SII_0153).
Step 10: alpha-D-Glucose 6-phosphate <=> beta-D-Glucose 6-phosphate (R02739, EC 5.3.1.9). Catalysed by glucose-6-phosphate isomerase: pgi.

De novo purine biosynthesis, PRPP + glutamine => IMP (module M00048, complete in this genome)
Step 1: 5-Phospho-alpha-D-ribose 1-diphosphate + L-Glutamine <=> 5-Phosphoribosylamine. 5-Phosphoribosylamine + Diphosphate + L-Glutamate <=> L-Glutamine + 5-Phospho-alpha-D-ribose 1-diphosphate + H2O (R01072, EC 2.4.2.14). Catalysed by amidophosphoribosyltransferase: purF (SII_0049).
Step 2: 5-Phosphoribosylamine <=> 5'-Phosphoribosylglycinamide. ATP + 5-Phosphoribosylamine + Glycine <=> ADP + Orthophosphate + 5'-Phosphoribosylglycinamide (R04144, EC 6.3.4.13). Catalysed by phosphoribosylamine---glycine ligase: purD (SII_0055).
Step 3: 5'-Phosphoribosylglycinamide <=> 5'-Phosphoribosyl-N-formylglycinamide. 10-Formyltetrahydrofolate + 5'-Phosphoribosylglycinamide <=> Tetrahydrofolate + 5'-Phosphoribosyl-N-formylglycinamide (R04325, EC 2.1.2.2). Catalysed by phosphoribosylglycinamide formyltransferase 1: purN (SII_0051).
Step 4: 5'-Phosphoribosyl-N-formylglycinamide <=> 2-(Formamido)-N1-(5'-phosphoribosyl)acetamidine. ATP + 5'-Phosphoribosyl-N-formylglycinamide + L-Glutamine + H2O <=> ADP + Orthophosphate + 2-(Formamido)-N1-(5'-phosphoribosyl)acetamidine + L-Glutamate (R04463, EC 6.3.5.3). Catalysed by phosphoribosylformylglycinamidine synthase: purL (SII_0047).
Step 5: 2-(Formamido)-N1-(5'-phosphoribosyl)acetamidine <=> Aminoimidazole ribotide. ATP + 2-(Formamido)-N1-(5'-phosphoribosyl)acetamidine <=> ADP + Orthophosphate + Aminoimidazole ribotide (R04208, EC 6.3.3.1). Catalysed by phosphoribosylformylglycinamidine cyclo-ligase: purM (SII_0050).
Step 6: Aminoimidazole ribotide <=> 5-Carboxyamino-1-(5-phospho-D-ribosyl)imidazole. ATP + Aminoimidazole ribotide + HCO3- <=> ADP + Orthophosphate + 5-Carboxyamino-1-(5-phospho-D-ribosyl)imidazole (R07404, EC 6.3.4.18). Catalysed by 5-(carboxyamino)imidazole ribonucleotide synthase: purK (SII_0057).
Step 7: 5-Carboxyamino-1-(5-phospho-D-ribosyl)imidazole <=> 1-(5-Phospho-D-ribosyl)-5-amino-4-imidazolecarboxylate (R07405, EC 5.4.99.18). Catalysed by 5-(carboxyamino)imidazole ribonucleotide mutase: purE (SII_0056).
Step 8: 1-(5-Phospho-D-ribosyl)-5-amino-4-imidazolecarboxylate <=> 1-(5'-Phosphoribosyl)-5-amino-4-(N-succinocarboxamide)-imidazole. ATP + 1-(5-Phospho-D-ribosyl)-5-amino-4-imidazolecarboxylate + L-Aspartate <=> ADP + Orthophosphate + 1-(5'-Phosphoribosyl)-5-amino-4-(N-succinocarboxamide)-imidazole (R04591, EC 6.3.2.6). Catalysed by phosphoribosylaminoimidazole-succinocarboxamide synthase: purC (SII_0046).
Step 9: 1-(5'-Phosphoribosyl)-5-amino-4-(N-succinocarboxamide)-imidazole <=> 1-(5'-Phosphoribosyl)-5-amino-4-imidazolecarboxamide. 1-(5'-Phosphoribosyl)-5-amino-4-(N-succinocarboxamide)-imidazole <=> Fumarate + 1-(5'-Phosphoribosyl)-5-amino-4-imidazolecarboxamide (R04559, EC 4.3.2.2). Catalysed by adenylosuccinate lyase: purB (SII_0061).
Step 10: 1-(5'-Phosphoribosyl)-5-amino-4-imidazolecarboxamide <=> 1-(5'-Phosphoribosyl)-5-formamido-4-imidazolecarboxamide. 10-Formyltetrahydrofolate + 1-(5'-Phosphoribosyl)-5-amino-4-imidazolecarboxamide <=> Tetrahydrofolate + 1-(5'-Phosphoribosyl)-5-formamido-4-imidazolecarboxamide (R04560, EC 2.1.2.3). Catalysed by phosphoribosylaminoimidazolecarboxamide formyltransferase / IMP cyclohydrolase: purH (SII_0053).
Step 11: 1-(5'-Phosphoribosyl)-5-formamido-4-imidazolecarboxamide <=> IMP. IMP + H2O <=> 1-(5'-Phosphoribosyl)-5-formamido-4-imidazolecarboxamide (R01127, EC 3.5.4.10). Catalysed by phosphoribosylaminoimidazolecarboxamide formyltransferase / IMP cyclohydrolase: purH.

Glycolysis (Embden-Meyerhof pathway), glucose => pyruvate (module M00001, complete in this genome)
Step 1: alpha-D-Glucose <=> alpha-D-Glucose 6-phosphate. ATP + alpha-D-Glucose <=> ADP + alpha-D-Glucose 6-phosphate (R01786, EC 2.7.1.2). Catalysed by glucokinase: glcK (SII_0881).
Step 2: alpha-D-Glucose 6-phosphate <=> D-Fructose 6-phosphate. Reaction R13199 (pgi), as in step 9 of module M00004.
Step 3: D-Fructose 6-phosphate <=> D-Fructose 1,6-bisphosphate. ATP + D-Fructose 6-phosphate <=> ADP + D-Fructose 1,6-bisphosphate (R00756, EC 2.7.1.11). Catalysed by 6-phosphofructokinase 1: pfkA (SII_0516).
Step 4: D-Fructose 1,6-bisphosphate <=> Glycerone phosphate + D-Glyceraldehyde 3-phosphate (R01068, EC 4.1.2.13). Catalysed by fructose-bisphosphate aldolase, class II: fba (SII_1368).
Step 5: Glycerone phosphate <=> D-Glyceraldehyde 3-phosphate. D-Glyceraldehyde 3-phosphate <=> Glycerone phosphate (R01015, EC 5.3.1.1). Catalysed by triosephosphate isomerase (TIM): tpiA (SII_1046), SII_1861.
Step 6: D-Glyceraldehyde 3-phosphate <=> 3-Phospho-D-glyceroyl phosphate. D-Glyceraldehyde 3-phosphate + Orthophosphate + NAD+ <=> 3-Phospho-D-glyceroyl phosphate + NADH + H+ (R01061, EC 1.2.1.12). Catalysed by glyceraldehyde 3-phosphate dehydrogenase (phosphorylating): gap (SII_0201).
Step 7: 3-Phospho-D-glyceroyl phosphate <=> 3-Phospho-D-glycerate. ATP + 3-Phospho-D-glycerate <=> ADP + 3-Phospho-D-glyceroyl phosphate (R01512, EC 2.7.2.3). Catalysed by phosphoglycerate kinase: pgk (SII_1667).
Step 8: 3-Phospho-D-glycerate <=> 2-Phospho-D-glycerate. 2-Phospho-D-glycerate <=> 3-Phospho-D-glycerate (R01518, EC 5.4.2.11). Catalysed by 2,3-bisphosphoglycerate-dependent phosphoglycerate mutase: gpmA (SII_0410).
Step 9: 2-Phospho-D-glycerate <=> Phosphoenolpyruvate. 2-Phospho-D-glycerate <=> Phosphoenolpyruvate + H2O (R00658, EC 4.2.1.11). Catalysed by enolase 1/2/3: eno (SII_0848).
Step 10: Phosphoenolpyruvate <=> Pyruvate. ATP + Pyruvate <=> ADP + Phosphoenolpyruvate (R00200, EC 2.7.1.40). Catalysed by pyruvate kinase: pyk (SII_0517).

Deoxyribonucleotide biosynthesis, ADP/GDP/CDP/UDP => dATP/dGTP/dCTP/dUTP (module M00053, complete in this genome)
Step 1: ADP <=> dADP. dADP + Thioredoxin disulfide + H2O <=> Thioredoxin + ADP (R02017, EC 1.17.4.1). Catalysed by ribonucleoside-diphosphate reductase alpha chain: nrdE (SII_1065); ribonucleoside-diphosphate reductase beta chain: nrdF (SII_1067).
Step 2: dADP <=> dATP. ATP + dADP <=> ADP + dATP (R01137, EC 2.7.4.6). Catalysed by nucleoside-diphosphate kinase: ndk (SII_0891).
Step 3: New starting compound: GDP <=> dGDP. dGDP + Thioredoxin disulfide + H2O <=> GDP + Thioredoxin (R02019, EC 1.17.4.1). Catalysed by ribonucleoside-diphosphate reductase alpha chain: nrdE; ribonucleoside-diphosphate reductase beta chain: nrdF.
Step 4: dGDP <=> dGTP. ATP + dGDP <=> ADP + dGTP (R01857, EC 2.7.4.6). Catalysed by nucleoside-diphosphate kinase: ndk.
Step 5: New starting compound: CDP <=> dCDP. dCDP + Thioredoxin disulfide + H2O <=> Thioredoxin + CDP (R02024, EC 1.17.4.1). Catalysed by ribonucleoside-diphosphate reductase alpha chain: nrdE; ribonucleoside-diphosphate reductase beta chain: nrdF.
Step 6: dCDP <=> dCTP. ATP + dCDP <=> ADP + dCTP (R02326, EC 2.7.4.6). Catalysed by nucleoside-diphosphate kinase: ndk.
Step 7: New starting compound: UDP <=> dUDP. dUDP + Thioredoxin disulfide + H2O <=> Thioredoxin + UDP (R02018, EC 1.17.4.1). Catalysed by ribonucleoside-diphosphate reductase alpha chain: nrdE; ribonucleoside-diphosphate reductase beta chain: nrdF.
Step 8: dUDP <=> dUTP. ATP + dUDP <=> ADP + dUTP (R02331, EC 2.7.4.6). Catalysed by nucleoside-diphosphate kinase: ndk.

Gluconeogenesis, oxaloacetate => fructose-6P (module M00003, complete in this genome)
Step 1: Oxaloacetate <=> Phosphoenolpyruvate. ATP + Oxaloacetate <=> ADP + Phosphoenolpyruvate + CO2 (R00341, EC 4.1.1.49). Catalysed by phosphoenolpyruvate carboxykinase (ATP): pckA (SII_1266).
Step 2: Phosphoenolpyruvate <=> 2-Phospho-D-glycerate. Reaction R00658 (eno), as in step 9 of module M00001.
Step 3: 2-Phospho-D-glycerate <=> 3-Phospho-D-glycerate. Reaction R01518 (gpmA), as in step 8 of module M00001.
Step 4: 3-Phospho-D-glycerate <=> 3-Phospho-D-glyceroyl phosphate. Reaction R01512 (pgk), as in step 7 of module M00001.
Step 5: 3-Phospho-D-glyceroyl phosphate <=> D-Glyceraldehyde 3-phosphate. Reaction R01061 (gap), as in step 6 of module M00001.
Step 6: D-Glyceraldehyde 3-phosphate <=> Glycerone phosphate. Reaction R01015 (tpiA, SII_1861), as in step 5 of module M00001.
Step 7: Glycerone phosphate + D-Glyceraldehyde 3-phosphate <=> D-Fructose 1,6-bisphosphate. Reaction R01068 (fba), as in step 4 of module M00001.
Step 8: D-Fructose 1,6-bisphosphate <=> D-Fructose 6-phosphate. D-Fructose 1,6-bisphosphate + H2O <=> D-Fructose 6-phosphate + Orthophosphate (R00762, EC 3.1.3.11). Catalysed by fructose-1,6-bisphosphatase III: SII_0934.

UDP-MurNAc biosynthesis, Fru-6P => UDP-MurNAc (module M00995, complete in this genome)
Step 1: D-Fructose 6-phosphate <=> D-Glucosamine 6-phosphate. L-Glutamine + D-Fructose 6-phosphate <=> L-Glutamate + D-Glucosamine 6-phosphate (R00768, EC 2.6.1.16). Catalysed by glutamine---fructose-6-phosphate transaminase (isomerizing): glmS (SII_1652).
Step 2: D-Glucosamine 6-phosphate <=> alpha-D-Glucosamine 1-phosphate. alpha-D-Glucosamine 1-phosphate <=> D-Glucosamine 6-phosphate (R02060, EC 5.4.2.10). Catalysed by phosphoglucosamine mutase: glmM (SII_0588).
Step 3: alpha-D-Glucosamine 1-phosphate <=> N-Acetyl-alpha-D-glucosamine 1-phosphate. Acetyl-CoA + alpha-D-Glucosamine 1-phosphate <=> CoA + N-Acetyl-alpha-D-glucosamine 1-phosphate (R05332, EC 2.3.1.157). Catalysed by bifunctional UDP-N-acetylglucosamine pyrophosphorylase / glucosamine-1-phosphate N-acetyltransferase: glmU (SII_1200).
Step 4: N-Acetyl-alpha-D-glucosamine 1-phosphate <=> UDP-N-acetyl-alpha-D-glucosamine. UTP + N-Acetyl-alpha-D-glucosamine 1-phosphate <=> Diphosphate + UDP-N-acetyl-alpha-D-glucosamine (R00416, EC 2.7.7.23). Catalysed by bifunctional UDP-N-acetylglucosamine pyrophosphorylase / glucosamine-1-phosphate N-acetyltransferase: glmU.
Step 5: UDP-N-acetyl-alpha-D-glucosamine <=> UDP-N-acetyl-3-(1-carboxyvinyl)-D-glucosamine. Phosphoenolpyruvate + UDP-N-acetyl-alpha-D-glucosamine <=> UDP-N-acetyl-3-(1-carboxyvinyl)-D-glucosamine + Orthophosphate (R00660, EC 2.5.1.7). Catalysed by UDP-N-acetylglucosamine 1-carboxyvinyltransferase: murA1 (SII_0477), murA (SII_0740).
Step 6: UDP-N-acetyl-3-(1-carboxyvinyl)-D-glucosamine <=> UDP-N-acetylmuramate. UDP-N-acetylmuramate + NAD+ <=> UDP-N-acetyl-3-(1-carboxyvinyl)-D-glucosamine + NADH + H+ (R03191, EC 1.3.1.98). Catalysed by UDP-N-acetylmuramate dehydrogenase: murB (SII_0608). Alternatively: UDP-N-acetylmuramate + NADP+ <=> UDP-N-acetyl-3-(1-carboxyvinyl)-D-glucosamine + NADPH + H+ (R03192, EC 1.3.1.98). Catalysed by UDP-N-acetylmuramate dehydrogenase: murB.

Threonine biosynthesis, aspartate => homoserine => threonine (module M00018, complete in this genome)
Step 1: L-Aspartate <=> 4-Phospho-L-aspartate. ATP + L-Aspartate <=> ADP + 4-Phospho-L-aspartate (R00480, EC 2.7.2.4). Catalysed by aspartate kinase: lysC (SII_1431).
Step 2: 4-Phospho-L-aspartate <=> L-Aspartate 4-semialdehyde. L-Aspartate 4-semialdehyde + Orthophosphate + NADP+ <=> 4-Phospho-L-aspartate + NADPH + H+ (R02291, EC 1.2.1.11). Catalysed by aspartate-semialdehyde dehydrogenase: asd (SII_0613).
Step 3: L-Aspartate 4-semialdehyde <=> L-Homoserine. L-Homoserine + NAD+ <=> L-Aspartate 4-semialdehyde + NADH + H+ (R01773, EC 1.1.1.3). Catalysed by homoserine dehydrogenase: hom (SII_0699). Alternatively: L-Homoserine + NADP+ <=> L-Aspartate 4-semialdehyde + NADPH + H+ (R01775, EC 1.1.1.3). Catalysed by homoserine dehydrogenase: hom.
Step 4: L-Homoserine <=> O-Phospho-L-homoserine. ATP + L-Homoserine <=> ADP + O-Phospho-L-homoserine (R01771, EC 2.7.1.39). Catalysed by homoserine kinase: thrB (SII_0700).
Step 5: O-Phospho-L-homoserine <=> L-Threonine. O-Phospho-L-homoserine + H2O <=> L-Threonine + Orthophosphate (R01466, EC 4.2.3.1). Catalysed by threonine synthase: thrC (SII_0112).

Pyrimidine deoxyribonucleotide biosynthesis, UDP => dTTP (module M00938, complete in this genome)
Step 1: UDP <=> dUDP. Reaction R02018 (nrdE, nrdF), as in step 7 of module M00053.
Step 2: dUDP <=> dUTP. Reaction R02331 (ndk), as in step 8 of module M00053.
Step 3: dUTP <=> dUMP. dUTP + H2O <=> dUMP + Diphosphate (R02100, EC 3.6.1.23). Catalysed by dUTP diphosphatase: dut (SII_1680).
Step 4: dUMP <=> dTMP. dUMP + 5,10-Methylenetetrahydrofolate <=> Dihydrofolate + dTMP (R02101, EC 2.1.1.45). Catalysed by thymidylate synthase: thyA (SII_0913).
Step 5: dTMP <=> dTDP. ATP + dTMP <=> ADP + dTDP (R02094, EC 2.7.4.9). Catalysed by dTMP kinase: tmk (SII_1241).
Step 6: dTDP <=> dTTP. ATP + dTDP <=> ADP + dTTP (R02093, EC 2.7.4.6). Catalysed by nucleoside-diphosphate kinase: ndk.

Guanine ribonucleotide biosynthesis, IMP => GDP,GTP (module M00050, complete in this genome)
Step 1: IMP <=> Xanthosine 5'-phosphate. IMP + NAD+ + H2O <=> Xanthosine 5'-phosphate + NADH + H+ (R01130, EC 1.1.1.205). Catalysed by IMP dehydrogenase: guaB (SII_1858).
Step 2: Xanthosine 5'-phosphate <=> GMP. ATP + Xanthosine 5'-phosphate + Ammonia <=> AMP + Diphosphate + GMP (R01230, EC 6.3.5.2). Catalysed by GMP synthase (glutamine-hydrolysing): guaA (SII_0789). Alternatively: ATP + Xanthosine 5'-phosphate + L-Glutamine + H2O <=> AMP + Diphosphate + GMP + L-Glutamate (R01231, EC 6.3.5.2). Catalysed by GMP synthase (glutamine-hydrolysing): guaA.
Step 3: GMP <=> GDP. ATP + GMP <=> ADP + GDP (R00332, EC 2.7.4.8). Catalysed by guanylate kinase: gmk (SII_1324).
Step 4: GDP <=> GTP. ATP + GDP <=> ADP + GTP (R00330, EC 2.7.4.6). Catalysed by nucleoside-diphosphate kinase: ndk.

Pyrimidine ribonucleotide biosynthesis, UMP => UDP/UTP,CDP/CTP (module M00052, complete in this genome)
Step 1: UMP <=> UDP. ATP + UMP <=> ADP + UDP (R00158, EC 2.7.4.22). Catalysed by uridylate kinase: pyrH (SII_1187).
Step 2: UDP <=> UTP. ATP + UDP <=> ADP + UTP (R00156, EC 2.7.4.6). Catalysed by nucleoside-diphosphate kinase: ndk.
Step 3: UTP <=> CTP. ATP + UTP + Ammonia <=> ADP + Orthophosphate + CTP (R00571, EC 6.3.4.2). Catalysed by CTP synthase: pyrG (SII_1500). Alternatively: ATP + UTP + L-Glutamine + H2O <=> ADP + Orthophosphate + CTP + L-Glutamate (R00573, EC 6.3.4.2). Catalysed by CTP synthase: pyrG.
Step 4: CTP <=> CDP. ATP + CDP <=> ADP + CTP (R00570, EC 2.7.4.6). Catalysed by nucleoside-diphosphate kinase: ndk.

Ascorbate degradation, ascorbate => D-xylulose-5P (module M00550, complete in this genome)
Step 1: Ascorbate <=> L-Ascorbate 6-phosphate. Protein N(pi)-phospho-L-histidine + Ascorbate <=> Protein histidine + L-Ascorbate 6-phosphate (R07671, EC 2.7.1.194). Catalysed by ascorbate PTS system EIIA or EIIAB component: SII_1515, ptxA (SII_1641); ascorbate PTS system EIIB component: SII_1514, SII_1642; ascorbate PTS system EIIC component: sgaT1 (SII_1513), sgaT (SII_1643).
Step 2: L-Ascorbate 6-phosphate <=> 3-Dehydro-L-gulonate 6-phosphate. L-Ascorbate 6-phosphate + H2O <=> 3-Dehydro-L-gulonate 6-phosphate (R07677, EC 3.1.1.-). Catalysed by L-ascorbate 6-phosphate lactonase: SII_1636.
Step 3: 3-Dehydro-L-gulonate 6-phosphate <=> L-Xylulose 5-phosphate. 3-Dehydro-L-gulonate 6-phosphate + H+ <=> L-Xylulose 5-phosphate + CO2 (R07125, EC 4.1.1.85). Catalysed by 3-dehydro-L-gulonate-6-phosphate decarboxylase: ulaD (SII_1640).
Step 4: L-Xylulose 5-phosphate <=> L-Ribulose 5-phosphate. L-Ribulose 5-phosphate <=> L-Xylulose 5-phosphate (R03244, EC 5.1.3.22). Catalysed by L-ribulose-5-phosphate 3-epimerase: sga (SII_1639).
Step 5: L-Ribulose 5-phosphate <=> D-Xylulose 5-phosphate (R05850, EC 5.1.3.4). Catalysed by L-ribulose-5-phosphate 4-epimerase: araD (SII_1638).

Adenine ribonucleotide biosynthesis, IMP => ADP,ATP (module M00049, complete in this genome)
Step 1: IMP <=> N6-(1,2-Dicarboxyethyl)-AMP. GTP + IMP + L-Aspartate <=> GDP + Orthophosphate + N6-(1,2-Dicarboxyethyl)-AMP (R01135, EC 6.3.4.4). Catalysed by adenylosuccinate synthase: purA (SII_0147).
Step 2: N6-(1,2-Dicarboxyethyl)-AMP <=> AMP. N6-(1,2-Dicarboxyethyl)-AMP <=> Fumarate + AMP (R01083, EC 4.3.2.2). Catalysed by adenylosuccinate lyase: purB.
Step 3: AMP <=> ADP. ATP + AMP <=> 2 ADP (R00127, EC 2.7.4.3). Catalysed by adenylate kinase: adk (SII_1709).
Step 4: ADP <=> ATP. ATP + NDP <=> ADP + Nucleoside triphosphate (R00331, EC 2.7.4.6). Catalysed by nucleoside-diphosphate kinase: ndk.

C1-unit interconversion, prokaryotes (module M00140, complete in this genome)
Step 1: Tetrahydrofolate <=> 5,10-Methylenetetrahydrofolate. 5,10-Methylenetetrahydrofolate + Glycine + H2O <=> Tetrahydrofolate + L-Serine (R00945, EC 2.1.2.1). Catalysed by glycine hydroxymethyltransferase: glyA (SII_0794).
Step 2: 5,10-Methylenetetrahydrofolate <=> 5,10-Methenyltetrahydrofolate. 5,10-Methylenetetrahydrofolate + NADP+ <=> 5,10-Methenyltetrahydrofolate + NADPH (R01220, EC 1.5.1.5). Catalysed by methylenetetrahydrofolate dehydrogenase (NADP+) / methenyltetrahydrofolate cyclohydrolase: folD (SII_0393).
Step 3: 5,10-Methenyltetrahydrofolate <=> 10-Formyltetrahydrofolate. 5,10-Methenyltetrahydrofolate + H2O <=> 10-Formyltetrahydrofolate + H+ (R01655, EC 3.5.4.9). Catalysed by methylenetetrahydrofolate dehydrogenase (NADP+) / methenyltetrahydrofolate cyclohydrolase: folD.
Step 4: 10-Formyltetrahydrofolate <=> Tetrahydrofolate. Tetrahydrofolate + Formate + ATP <=> ADP + Orthophosphate + 10-Formyltetrahydrofolate (R00943, EC 6.3.4.3). Catalysed by formate--tetrahydrofolate ligase: fhs (SII_0559).

Coenzyme A biosynthesis, pantothenate => CoA (module M00120, complete in this genome)
Step 1: Pantothenate <=> D-4'-Phosphopantothenate. ATP + Pantothenate <=> ADP + D-4'-Phosphopantothenate (R03018, EC 2.7.1.33). Catalysed by type I pantothenate kinase: coaA (SII_0871).
Step 2: D-4'-Phosphopantothenate <=> (R)-4'-Phosphopantothenoyl-L-cysteine. CTP + D-4'-Phosphopantothenate + L-Cysteine <=> CMP + Diphosphate + (R)-4'-Phosphopantothenoyl-L-cysteine (R04231, EC 6.3.2.5). Catalysed by phosphopantothenate---cysteine ligase (CTP): coaB (SII_0557).
